KBase model GCF_000166295.1: Terpenoid backbone biosynthesis
Organism: Marinobacter adhaerens HP15
12 reactions and 7 genes.
The model file names no subsystems; reactions are grouped by the subsystem or pathway that their identifiers have in BiGG, VMH, KEGG or MetaCyc, so a group may be only a fragment of its pathway.

reaction | equation | compartment | EC | gene rule | PMID
rxn04996_c0: dimethyallyl diphosphate:NADP+ oxidoreductase | NADPH + H+ + 1-Hydroxy-2-methyl-2-butenyl 4-diphosphate => H2O + NADP + DMAPP | cytosol | 1.17.1.2 | HP15_RS02565 | -
rxn01213_c0: Dimethylallyl-diphosphate:isopentenyl-diphosphate | Isopentenyldiphosphate + DMAPP => PPi + H+ + Geranyldiphosphate | cytosol | 2.5.1.1 | HP15_RS02900 | -
rxn01466_c0: Geranyl-diphosphate:isopentenyl-diphosphate geranyltrans-transferase | Isopentenyldiphosphate + Geranyldiphosphate => PPi + H+ + Farnesyldiphosphate | cytosol | 2.5.1.10 | HP15_RS02900 | -
rxn09345_c0: Undecaprenyl diphosphate synthase | 8 Isopentenyldiphosphate + Farnesyldiphosphate <=> 8 PPi + 8 H+ + Bactoprenyl diphosphate | cytosol | 2.5.1.31 | HP15_RS05835 | -
rxn13477_c0: (2E,6E)-farnesyl-diphosphate:isopentenyl-diphosphate farnesyltranstransferase (adding 3 isopentenyl units) | 3 Isopentenyldiphosphate + Farnesyldiphosphate => 3 PPi + 3 H+ + all-trans-Hexaprenyl diphosphate | cytosol | 2.5.1.83 | - | -
rxn03958_c0: 1-Deoxy-D-xylulose-5-phosphate isomeroreductase | NADP + 2-C-methyl-D-erythritol4-phosphate <=> NADPH + H+ + 1-deoxy-D-xylulose5-phosphate | cytosol | 1.1.1.267 | HP15_RS05845 | -
rxn08352_c0: 1-hydroxy-2-methyl-2-(E)-butenyl 4-diphosphate reductase (dmpp) | NADH + H+ + 1-Hydroxy-2-methyl-2-butenyl 4-diphosphate => H2O + NAD + DMAPP | cytosol | 1.17.1.2 | HP15_RS02565 | -
rxn08756_c0: isopentenyl-diphosphate:NAD+ oxidoreductase | NADH + H+ + 1-Hydroxy-2-methyl-2-butenyl 4-diphosphate => H2O + NAD + Isopentenyldiphosphate | cytosol | 1.17.1.2 | HP15_RS02565 | -
rxn03907_c0: CTP: 2-C-Methyl-D-erythritol 4-phosphate cytidylyltransferase | CTP + 2-C-methyl-D-erythritol4-phosphate <=> PPi + 4--cytidine5-diphospho-2-C-methyl-D-erythritol | cytosol | 2.7.7.60 | HP15_RS06400 | -
rxn03908_c0: ATP:4-(Cytidine 5'-diphospho)-2-C-methyl-D-erythritol 2-phosphotransferase | ATP + 4--cytidine5-diphospho-2-C-methyl-D-erythritol <=> ADP + H+ + 2-phospho-4--cytidine5-diphospho-2-C-methyl-D-erythritol | cytosol | 2.7.1.148 | HP15_RS03555 | -
rxn03910_c0: 2-Phospho-4-(cytidine 5'-diphospho)-2-C-methyl-D-erythritol CMP-lyase (cyclizing) | 2-phospho-4--cytidine5-diphospho-2-C-methyl-D-erythritol <=> CMP + 2-C-methyl-D-erythritol2-4-cyclodiphosphate | cytosol | 4.6.1.12 | HP15_RS06405 | -
rxn04113_c0: isopentenyl-diphosphate:NAD(P)+ oxidoreductase | NADPH + H+ + 1-Hydroxy-2-methyl-2-butenyl 4-diphosphate => H2O + NADP + Isopentenyldiphosphate | cytosol | 1.17.1.2 | HP15_RS02565 | -